A KEGG organism pathway
Organism: Rickettsia sp. MEAM1 (Bemisia tabaci) (Prokaryotes > Bacteria > Alphaproteobacteria > Rickettsia)
Genes are placed on KEGG's reference pathway by orthology. The organism may not use every step.
Only part of this genome's gene assignments is listed here.

## Reaction sequence 1
(1) (S)-Malate <=> Pyruvate + CO2. (S)-Malate + NADP+ <=> Pyruvate + CO2 + NADPH + H+ (R00216, EC 1.1.1.40). Catalysed by malate dehydrogenase (oxaloacetate-decarboxylating)(NADP+): BA173_05980.
(2) Pyruvate <=> Phosphoenolpyruvate. ATP + Pyruvate + Orthophosphate <=> AMP + Phosphoenolpyruvate + Diphosphate (R00206, EC 2.7.9.1). Catalysed by pyruvate, orthophosphate dikinase: BA173_04530.

## Reaction sequence 2 (genes listed for only part of it)
(1) Acetyl-CoA <=> Pyruvate. Reaction R01196 or R10866.
(2) Pyruvate <=> Phosphoenolpyruvate. Reaction R00206 (BA173_04530), as in step 2 of reaction sequence 1.
(3) Phosphoenolpyruvate <=> Oxaloacetate. Reaction R00345.
(4) Oxaloacetate <=> (S)-Malate. (S)-Malate + NAD+ <=> Oxaloacetate + NADH + H+ (R00342, EC 1.1.1.37). Catalysed by malate dehydrogenase: BA173_06050.
(5) (S)-Malate <=> Fumarate. (S)-Malate <=> Fumarate + H2O (R01082, EC 4.2.1.2). Catalysed by fumarate hydratase, class II: BA173_05380.
(6) Fumarate <=> Succinate. Quinone + Succinate <=> Hydroquinone + Fumarate (R02164, EC 1.3.5.1). Catalysed by succinate dehydrogenase flavoprotein subunit: BA173_04830; succinate dehydrogenase iron-sulfur subunit: BA173_04020.
(7) Succinate <=> Succinyl-CoA. ATP + Succinate + CoA <=> ADP + Orthophosphate + Succinyl-CoA (R00405, EC 6.2.1.5). Catalysed by succinyl-CoA synthetase alpha subunit: BA173_02380; succinyl-CoA synthetase beta subunit: BA173_02375.
(8) Succinyl-CoA <=> 2-Oxoglutarate. Reaction R01197.
(9) 2-Oxoglutarate <=> Isocitrate. Isocitrate + NADP+ <=> 2-Oxoglutarate + CO2 + NADPH + H+ (R00267, EC 1.1.1.42). Catalysed by isocitrate dehydrogenase: BA173_01935.
(10) Isocitrate <=> cis-Aconitate. Isocitrate <=> cis-Aconitate + H2O (R01900, EC 4.2.1.3). Catalysed by aconitate hydratase A / 2-methylisocitrate dehydratase: BA173_03715.
(11) cis-Aconitate <=> Citrate. Citrate <=> cis-Aconitate + H2O (R01325, EC 4.2.1.3). Catalysed by aconitate hydratase A / 2-methylisocitrate dehydratase: BA173_03715.
(12) Citrate <=> (3S)-Citryl-CoA. Reaction R01322.
(13) (3S)-Citryl-CoA <=> Oxaloacetate + Acetyl-CoA. Reaction R00354.

## Further reactions
- Propanoyl-CoA <=> (S)-Methylmalonyl-CoA. ATP + Propanoyl-CoA + HCO3- <=> ADP + Orthophosphate + (S)-Methylmalonyl-CoA (R01859, EC 6.4.1.3). Catalysed by propionyl-CoA carboxylase alpha subunit: BA173_00480; propionyl-CoA carboxylase beta subunit: BA173_00490.
- Acetoacetyl-CoA <=> Acetyl-CoA. 2 Acetyl-CoA <=> CoA + Acetoacetyl-CoA (R00238, EC 2.3.1.9). Catalysed by acetyl-CoA C-acetyltransferase: BA173_03780.
- Acetoacetyl-CoA <=> (R)-3-Hydroxybutanoyl-CoA. (R)-3-Hydroxybutanoyl-CoA + NADP+ <=> Acetoacetyl-CoA + NADPH + H+ (R01977, EC 1.1.1.36). Catalysed by acetoacetyl-CoA reductase: BA173_03665.
- Oxaloacetate + Acetyl-CoA <=> Citrate. Citrate + CoA <=> Acetyl-CoA + H2O + Oxaloacetate (R00351, EC 2.3.3.1). Catalysed by citrate synthase: BA173_02045.
- Isocitrate <=> Oxalosuccinate. Isocitrate + NADP+ <=> Oxalosuccinate + NADPH + H+ (R01899, EC 1.1.1.42). Catalysed by isocitrate dehydrogenase: BA173_01935.
- Oxalosuccinate <=> 2-Oxoglutarate. Oxalosuccinate <=> 2-Oxoglutarate + CO2 (R00268, EC 1.1.1.42). Catalysed by isocitrate dehydrogenase: BA173_01935.
- Glycine <=> L-Serine. 5,10-Methylenetetrahydrofolate + Glycine + H2O <=> Tetrahydrofolate + L-Serine (R00945, EC 2.1.2.1). Catalysed by glycine hydroxymethyltransferase: glyA (BA173_01520).
- 10-Formyltetrahydrofolate <=> 5,10-Methenyltetrahydrofolate. 5,10-Methenyltetrahydrofolate + H2O <=> 10-Formyltetrahydrofolate + H+ (R01655, EC 3.5.4.9). Catalysed by methylenetetrahydrofolate dehydrogenase (NADP+) / methenyltetrahydrofolate cyclohydrolase: BA173_06930.
- 5,10-Methenyltetrahydrofolate <=> 5,10-Methylenetetrahydrofolate. 5,10-Methylenetetrahydrofolate + NADP+ <=> 5,10-Methenyltetrahydrofolate + NADPH (R01220, EC 1.5.1.5). Catalysed by methylenetetrahydrofolate dehydrogenase (NADP+) / methenyltetrahydrofolate cyclohydrolase: BA173_06930.
- (2R)-3-Sulfolactate <=> 3-Sulfopyruvate. (2R)-3-Sulfolactate + NAD+ <=> 3-Sulfopyruvate + NADH + H+ (R07136, EC 1.1.1.37). Catalysed by malate dehydrogenase: BA173_06050.
- L-Aspartate <=> 4-Phospho-L-aspartate. ATP + L-Aspartate <=> ADP + 4-Phospho-L-aspartate (R00480, EC 2.7.2.4). Catalysed by aspartate kinase: BA173_03980.
- 4-Phospho-L-aspartate <=> L-Aspartate 4-semialdehyde. L-Aspartate 4-semialdehyde + Orthophosphate + NADP+ <=> 4-Phospho-L-aspartate + NADPH + H+ (R02291, EC 1.2.1.11). Catalysed by aspartate-semialdehyde dehydrogenase: BA173_01315.
- (Z)-But-2-ene-1,2,3-tricarboxylate <=> (2S,3R)-3-Hydroxybutane-1,2,3-tricarboxylate. (2S,3R)-3-Hydroxybutane-1,2,3-tricarboxylate <=> (Z)-But-2-ene-1,2,3-tricarboxylate + H2O (R04425, EC 4.2.1.99). Catalysed by aconitate hydratase A / 2-methylisocitrate dehydratase: BA173_03715.
- Pyruvate <=> Acetyl-CoA. Pyruvate + CoA + NAD+ <=> Acetyl-CoA + CO2 + NADH + H+ (R00209, EC 1.2.1.104). Catalysed by pyruvate dehydrogenase E1 component subunit alpha: BA173_02725; pyruvate dehydrogenase E1 component subunit beta: BA173_02730; dihydrolipoyl dehydrogenase: BA173_04140, BA173_06690; pyruvate dehydrogenase E2 component (dihydrolipoyllysine-residue acetyltransferase): BA173_02020.
- L-Glutamate <=> 2-Oxoglutarate. L-Glutamate + NAD+ + H2O <=> 2-Oxoglutarate + Ammonia + NADH + H+ (R00243, EC 1.4.1.2). Catalysed by glutamate dehydrogenase: BA173_02900.
- 2-Oxoglutarate <=> Succinyl-CoA. 2-Oxoglutarate + CoA + NAD+ <=> Succinyl-CoA + CO2 + NADH + H+ (R08549, EC 1.2.1.105). Catalysed by 2-oxoglutarate dehydrogenase E1 component: BA173_05195; dihydrolipoyl dehydrogenase: BA173_04140, BA173_06690; 2-oxoglutarate dehydrogenase E2 component (dihydrolipoamide succinyltransferase): BA173_05200.
- L-Glutamate <=> L-Glutamyl-tRNA(Glu). tRNA(Glu) + L-Glutamate + ATP <=> L-Glutamyl-tRNA(Glu) + Diphosphate + AMP (R05578, EC 6.1.1.17). Catalysed by glutamyl-tRNA synthetase: BA173_00675, BA173_00965.
- 5-Aminolevulinate <=> Porphobilinogen. 2 5-Aminolevulinate <=> Porphobilinogen + 2 H2O (R00036, EC 4.2.1.24). Catalysed by porphobilinogen synthase: BA173_05780.
- Porphobilinogen <=> Hydroxymethylbilane. 4 Porphobilinogen + H2O <=> Hydroxymethylbilane + 4 Ammonia (R00084, EC 2.5.1.61). Catalysed by hydroxymethylbilane synthase: BA173_04270.
- L-Serine <=> 5,10-Methylenetetrahydromethanopterin. L-Serine + 5,6,7,8-Tetrahydromethanopterin <=> 5,10-Methylenetetrahydromethanopterin + Glycine + H2O (R09099, EC 2.1.2.1). Catalysed by glycine hydroxymethyltransferase: glyA.
- 4-Hydroxybenzoate <=> Phenol. 4-Hydroxybenzoate <=> Phenol + CO2 (R01238, EC 4.1.1.61). Catalysed by flavin prenyltransferase: BA173_05825.
- 3,4-Dihydroxybenzoate <=> 3-Carboxy-cis,cis-muconate. 3,4-Dihydroxybenzoate + Oxygen <=> 3-Carboxy-cis,cis-muconate (R01631, EC 1.13.11.3). Catalysed by protocatechuate 3,4-dioxygenase, beta subunit: BA173_03230.
- L-Aspartate 4-semialdehyde <=> (2S,4S)-4-Hydroxy-2,3,4,5-tetrahydrodipicolinate. L-Aspartate 4-semialdehyde + Pyruvate <=> (2S,4S)-4-Hydroxy-2,3,4,5-tetrahydrodipicolinate + H2O (R10147, EC 4.3.3.7). Catalysed by 4-hydroxy-tetrahydrodipicolinate synthase: BA173_01215.
- Ammonia <=> L-Glutamine. ATP + L-Glutamate + Ammonia <=> ADP + Orthophosphate + L-Glutamine (R00253, EC 6.3.1.2). Catalysed by glutamine synthetase: BA173_05720.
- 3'-Phosphoadenylyl sulfate <=> Adenylyl sulfate. 3'-Phosphoadenylyl sulfate + H2O <=> Adenylyl sulfate + Orthophosphate (R00508, EC 3.1.3.7). Catalysed by 3'(2'), 5'-bisphosphate nucleotidase: BA173_05645.
- UDP-glucose <=> UDP-glucuronate. UDP-glucose + H2O + 2 NAD+ <=> UDP-glucuronate + 2 NADH + 2 H+ (R00286, EC 1.1.1.22). Catalysed by UDPglucose 6-dehydrogenase: BA173_04240.
- N-Succinyl-LL-2,6-diaminoheptanedioate <=> LL-2,6-Diaminoheptanedioate. N-Succinyl-LL-2,6-diaminoheptanedioate + H2O <=> Succinate + LL-2,6-Diaminoheptanedioate (R02734, EC 3.5.1.18). Catalysed by succinyl-diaminopimelate desuccinylase: BA173_04065.
- LL-2,6-Diaminoheptanedioate <=> meso-2,6-Diaminoheptanedioate (R02735, EC 5.1.1.7). Catalysed by diaminopimelate epimerase: BA173_06600.
- 2,3,4,5-Tetrahydrodipicolinate <=> (2S,4S)-4-Hydroxy-2,3,4,5-tetrahydrodipicolinate. 2,3,4,5-Tetrahydrodipicolinate + NAD+ + H2O <=> (2S,4S)-4-Hydroxy-2,3,4,5-tetrahydrodipicolinate + NADH + H+ (R04198, EC 1.17.1.8). Catalysed by 4-hydroxy-tetrahydrodipicolinate reductase: BA173_04970.
- 2,3,4,5-Tetrahydrodipicolinate <=> (2S,4S)-4-Hydroxy-2,3,4,5-tetrahydrodipicolinate. 2,3,4,5-Tetrahydrodipicolinate + NADP+ + H2O <=> (2S,4S)-4-Hydroxy-2,3,4,5-tetrahydrodipicolinate + NADPH + H+ (R04199, EC 1.17.1.8). Catalysed by 4-hydroxy-tetrahydrodipicolinate reductase: BA173_04970.
- 2,3,4,5-Tetrahydrodipicolinate <=> N-Succinyl-2-L-amino-6-oxoheptanedioate. Succinyl-CoA + 2,3,4,5-Tetrahydrodipicolinate + H2O <=> CoA + N-Succinyl-2-L-amino-6-oxoheptanedioate (R04365, EC 2.3.1.117). Catalysed by 2,3,4,5-tetrahydropyridine-2,6-dicarboxylate N-succinyltransferase: BA173_04945.

Name of this pathway: Microbial metabolism in diverse environments - Rickettsia sp. MEAM1 (Bemisia tabaci)
KEGG pathway ric01120
Class: Pathway map

## Modules complete in this genome
- CAM (Crassulacean acid metabolism), light (M00169)
